Mergem of CHO translated to metanetx (mergem v1.1.0) (natJimenez/eukaryo_methods): ultra-long-chain fatty acid biosynthesis
Organism: an organism or community that the file does not name
20 reactions and 17 genes.

- malonyl-CoA + cerotoyl-CoA + H+ -> 3-oxooctacosanoyl-CoA + CO2 + CoA in the cytosol. 3-oxooctacosanoyl-CoA synthase, encoded by gp_EGV__NINE____EIGHT____TWO____FOUR____NINE______FOUR____SIX______ONE__ or gp_EGV__NINE____FIVE____ZERO____FOUR____EIGHT______FOUR____SIX______ONE__ or gp_EGW__ZERO____SEVEN____SIX____THREE____SEVEN______FOUR____SIX______ONE__ or gp_EGW__ZERO____FIVE____ZERO____SEVEN____THREE______FOUR____SIX______ONE__ or gp_EGV__NINE____TWO____ZERO____FIVE____THREE______FOUR____SIX______ONE__ or gp_EGW__ONE____ZERO____FOUR____ONE____ZERO______FOUR____SIX______ONE__ or gp_EGW__ZERO____EIGHT____ONE____TWO____TWO______FOUR____SIX______ONE__.
- 3-oxooctacosanoyl-CoA + NADPH + H+ -> (3R)-3-hydroxyoctacosanoyl-CoA + NADP+ in the cytosol. 3-oxooctacosanoyl-CoA reductase, encoded by gp_EGW__ONE____THREE____ONE____ONE____FOUR______FOUR____SIX______ONE__ or gp_EGV__NINE____FOUR____ONE____TWO____FIVE______FOUR____SIX______ONE__.
- (3R)-3-hydroxyoctacosanoyl-CoA -> trans-octacos-2-enoyl-CoA + H2O in the cytosol. RXN-20334, encoded by gp_EGW__ONE____ZERO____NINE____SEVEN____FOUR______FOUR____SIX______ONE__ or gp_EGV__NINE____SIX____FOUR____ONE____ZERO______FOUR____SIX______ONE__ or gp_EGV__NINE____FIVE____EIGHT____EIGHT____SEVEN______FOUR____SIX______ONE__ or gp_EGW__ZERO____TWO____ZERO____FIVE____THREE______FOUR____SIX______ONE__.
- trans-octacos-2-enoyl-CoA + NADPH + H+ -> octacosanoyl-CoA + NADP+ in the cytosol. trans-octacos-2-enoyl-CoA reductase, encoded by gp_EGW__ZERO____ZERO____SIX____FIVE____EIGHT______FOUR____SIX______ONE__ or gp_EGV__NINE____FOUR____FOUR____ONE____TWO______FOUR____SIX______ONE__ or gp_EGW__ZERO____THREE____TWO____NINE____SEVEN______FOUR____SIX______ONE__ or gp_EGW__ZERO____SIX____EIGHT____ONE____ZERO______FOUR____SIX______ONE__.
- malonyl-CoA + octacosanoyl-CoA + H+ -> 3-oxotriacontanoyl-CoA + CO2 + CoA in the cytosol. 3-oxotriacontanoyl-CoA synthase, encoded by gp_EGV__NINE____FIVE____ZERO____FOUR____EIGHT______FOUR____SIX______ONE__ or gp_EGV__NINE____EIGHT____TWO____FOUR____NINE______FOUR____SIX______ONE__ or gp_EGW__ZERO____SEVEN____SIX____THREE____SEVEN______FOUR____SIX______ONE__ or gp_EGW__ZERO____FIVE____ZERO____SEVEN____THREE______FOUR____SIX______ONE__ or gp_EGV__NINE____TWO____ZERO____FIVE____THREE______FOUR____SIX______ONE__ or gp_EGW__ONE____ZERO____FOUR____ONE____ZERO______FOUR____SIX______ONE__ or gp_EGW__ZERO____EIGHT____ONE____TWO____TWO______FOUR____SIX______ONE__.
- 3-oxotriacontanoyl-CoA + NADPH + H+ -> (3R)-3-hydroxytriacontanoyl-CoA + NADP+ in the cytosol. 3-oxotriacontanoyl-CoA reductase, encoded by gp_EGW__ONE____THREE____ONE____ONE____FOUR______FOUR____SIX______ONE__ or gp_EGV__NINE____FOUR____ONE____TWO____FIVE______FOUR____SIX______ONE__.
- (3R)-3-hydroxytriacontanoyl-CoA -> trans-triaconta-2-enoyl-CoA + H2O in the cytosol. RXN-20338, encoded by gp_EGW__ONE____ZERO____NINE____SEVEN____FOUR______FOUR____SIX______ONE__ or gp_EGV__NINE____SIX____FOUR____ONE____ZERO______FOUR____SIX______ONE__ or gp_EGV__NINE____FIVE____EIGHT____EIGHT____SEVEN______FOUR____SIX______ONE__ or gp_EGW__ZERO____TWO____ZERO____FIVE____THREE______FOUR____SIX______ONE__.
- trans-triaconta-2-enoyl-CoA + NADPH + H+ -> triacontanoyl-CoA + NADP+ in the cytosol. RXN-20339, encoded by gp_EGW__ZERO____ZERO____SIX____FIVE____EIGHT______FOUR____SIX______ONE__ or gp_EGV__NINE____FOUR____FOUR____ONE____TWO______FOUR____SIX______ONE__ or gp_EGW__ZERO____THREE____TWO____NINE____SEVEN______FOUR____SIX______ONE__ or gp_EGW__ZERO____SIX____EIGHT____ONE____ZERO______FOUR____SIX______ONE__.
- malonyl-CoA + triacontanoyl-CoA + H+ -> 3-oxodotriacontanoyl-CoA + CO2 + CoA in the cytosol. 3-oxodotriacontanoyl-CoA synthase, encoded by gp_EGV__NINE____EIGHT____TWO____FOUR____NINE______FOUR____SIX______ONE__ or gp_EGV__NINE____FIVE____ZERO____FOUR____EIGHT______FOUR____SIX______ONE__ or gp_EGW__ZERO____SEVEN____SIX____THREE____SEVEN______FOUR____SIX______ONE__ or gp_EGW__ZERO____FIVE____ZERO____SEVEN____THREE______FOUR____SIX______ONE__ or gp_EGV__NINE____TWO____ZERO____FIVE____THREE______FOUR____SIX______ONE__ or gp_EGW__ONE____ZERO____FOUR____ONE____ZERO______FOUR____SIX______ONE__ or gp_EGW__ZERO____EIGHT____ONE____TWO____TWO______FOUR____SIX______ONE__.
- 3-oxodotriacontanoyl-CoA + NADPH + H+ -> (3R)-3-hydroxydotriacontanoyl-CoA + NADP+ in the cytosol. 3-oxodotriacontanoyl-CoA reductase, encoded by gp_EGW__ONE____THREE____ONE____ONE____FOUR______FOUR____SIX______ONE__ or gp_EGV__NINE____FOUR____ONE____TWO____FIVE______FOUR____SIX______ONE__.
- (3R)-3-hydroxydotriacontanoyl-CoA -> trans-dotriaconta-2-enoyl-CoA + H2O in the cytosol. RXN-20342, encoded by gp_EGW__ONE____ZERO____NINE____SEVEN____FOUR______FOUR____SIX______ONE__ or gp_EGV__NINE____SIX____FOUR____ONE____ZERO______FOUR____SIX______ONE__ or gp_EGV__NINE____FIVE____EIGHT____EIGHT____SEVEN______FOUR____SIX______ONE__ or gp_EGW__ZERO____TWO____ZERO____FIVE____THREE______FOUR____SIX______ONE__.
- trans-dotriaconta-2-enoyl-CoA + NADPH + H+ -> dotriacontanoyl-CoA + NADP+ in the cytosol. RXN-20343, encoded by gp_EGW__ZERO____ZERO____SIX____FIVE____EIGHT______FOUR____SIX______ONE__ or gp_EGV__NINE____FOUR____FOUR____ONE____TWO______FOUR____SIX______ONE__ or gp_EGW__ZERO____THREE____TWO____NINE____SEVEN______FOUR____SIX______ONE__ or gp_EGW__ZERO____SIX____EIGHT____ONE____ZERO______FOUR____SIX______ONE__.
- malonyl-CoA + dotriacontanoyl-CoA + H+ -> 3-oxotetratriacontanoyl-CoA + CO2 + CoA in the cytosol. 3-oxotetratriacontanoyl-CoA synthase, encoded by gp_EGV__NINE____EIGHT____TWO____FOUR____NINE______FOUR____SIX______ONE__ or gp_EGV__NINE____FIVE____ZERO____FOUR____EIGHT______FOUR____SIX______ONE__ or gp_EGW__ZERO____SEVEN____SIX____THREE____SEVEN______FOUR____SIX______ONE__ or gp_EGW__ZERO____FIVE____ZERO____SEVEN____THREE______FOUR____SIX______ONE__ or gp_EGV__NINE____TWO____ZERO____FIVE____THREE______FOUR____SIX______ONE__ or gp_EGW__ONE____ZERO____FOUR____ONE____ZERO______FOUR____SIX______ONE__ or gp_EGW__ZERO____EIGHT____ONE____TWO____TWO______FOUR____SIX______ONE__.
- 3-oxotetratriacontanoyl-CoA + NADPH + H+ -> (3R)-3-hydroxytetratriacontanoyl-CoA + NADP+ in the cytosol. 3-oxotetratriacontanoyl-CoA reductase, encoded by gp_EGW__ONE____THREE____ONE____ONE____FOUR______FOUR____SIX______ONE__ or gp_EGV__NINE____FOUR____ONE____TWO____FIVE______FOUR____SIX______ONE__.
- (3R)-3-hydroxytetratriacontanoyl-CoA -> trans-tetratriaconta-2-enoyl-CoA + H2O in the cytosol. RXN-20346, encoded by gp_EGW__ONE____ZERO____NINE____SEVEN____FOUR______FOUR____SIX______ONE__ or gp_EGV__NINE____SIX____FOUR____ONE____ZERO______FOUR____SIX______ONE__ or gp_EGV__NINE____FIVE____EIGHT____EIGHT____SEVEN______FOUR____SIX______ONE__ or gp_EGW__ZERO____TWO____ZERO____FIVE____THREE______FOUR____SIX______ONE__.
- trans-tetratriaconta-2-enoyl-CoA + NADPH + H+ -> tetratriacontanoyl-CoA + NADP+ in the cytosol. RXN-20347, encoded by gp_EGW__ZERO____ZERO____SIX____FIVE____EIGHT______FOUR____SIX______ONE__ or gp_EGV__NINE____FOUR____FOUR____ONE____TWO______FOUR____SIX______ONE__ or gp_EGW__ZERO____THREE____TWO____NINE____SEVEN______FOUR____SIX______ONE__ or gp_EGW__ZERO____SIX____EIGHT____ONE____ZERO______FOUR____SIX______ONE__.
- malonyl-CoA + tetratriacontanoyl-CoA + H+ -> 3-oxohexatriacontanoyl-CoA + CO2 + CoA in the cytosol. 3-oxohexatriacontanoyl-CoA synthase, encoded by gp_EGV__NINE____FIVE____ZERO____FOUR____EIGHT______FOUR____SIX______ONE__ or gp_EGV__NINE____EIGHT____TWO____FOUR____NINE______FOUR____SIX______ONE__ or gp_EGW__ZERO____SEVEN____SIX____THREE____SEVEN______FOUR____SIX______ONE__ or gp_EGW__ZERO____FIVE____ZERO____SEVEN____THREE______FOUR____SIX______ONE__ or gp_EGV__NINE____TWO____ZERO____FIVE____THREE______FOUR____SIX______ONE__ or gp_EGW__ONE____ZERO____FOUR____ONE____ZERO______FOUR____SIX______ONE__ or gp_EGW__ZERO____EIGHT____ONE____TWO____TWO______FOUR____SIX______ONE__.
- 3-oxohexatriacontanoyl-CoA + NADPH + H+ -> (3R)-3-hydroxyhexatriacontanoyl-CoA + NADP+ in the cytosol. 3-oxohexatriacontanoyl-CoA reductase, encoded by gp_EGW__ONE____THREE____ONE____ONE____FOUR______FOUR____SIX______ONE__ or gp_EGV__NINE____FOUR____ONE____TWO____FIVE______FOUR____SIX______ONE__.
- (3R)-3-hydroxyhexatriacontanoyl-CoA -> trans-hexatriaconta-2-enoyl-CoA + H2O in the cytosol. RXN-20350, encoded by gp_EGW__ONE____ZERO____NINE____SEVEN____FOUR______FOUR____SIX______ONE__ or gp_EGV__NINE____SIX____FOUR____ONE____ZERO______FOUR____SIX______ONE__ or gp_EGV__NINE____FIVE____EIGHT____EIGHT____SEVEN______FOUR____SIX______ONE__ or gp_EGW__ZERO____TWO____ZERO____FIVE____THREE______FOUR____SIX______ONE__.
- trans-hexatriaconta-2-enoyl-CoA + NADPH + H+ -> hexatriacontanoyl-CoA + NADP+ in the cytosol. RXN-20351, encoded by gp_EGW__ZERO____ZERO____SIX____FIVE____EIGHT______FOUR____SIX______ONE__ or gp_EGV__NINE____FOUR____FOUR____ONE____TWO______FOUR____SIX______ONE__ or gp_EGW__ZERO____THREE____TWO____NINE____SEVEN______FOUR____SIX______ONE__ or gp_EGW__ZERO____SIX____EIGHT____ONE____ZERO______FOUR____SIX______ONE__.